One subsystem of filtered-Reactions.tbl (DriesClose/Validation-PaRMMoSaHN), a genome-scale metabolic model of an organism or community that the file does not name: 5 reactions and 4 genes.

reaction | equation | compartment | EC | gene rule | PMID
L-quinate:NAD+ 3-oxidoreductase | NAD + Quinate <=> H+ + NADH + 5-Dehydroquinate | cytosol | 1.1.1.282 | KMAKEL_15335 or KMAKEL_21555 | -
3-Dehydroquinate hydro-lyase | 5-Dehydroquinate => H2O + 3-Dehydroshikimate | cytosol | 4.2.1.10 | KMAKEL_00140 or KMAKEL_21560 | -
Shikimate:NADP+ 3-oxidoreductase | NADP + Shikimate <=> H+ + NADPH + 3-Dehydroshikimate | cytosol | 1.1.1.282 | KMAKEL_15335 or KMAKEL_21555 | -
shikimate:NAD+ 3-oxidoreductase | NAD + Shikimate <=> H+ + NADH + 3-Dehydroshikimate | cytosol | 1.1.1.282 | KMAKEL_15335 or KMAKEL_21555 | -
L-quinate:NADP+ 3-oxidoreductase | NADP + Quinate <=> H+ + NADPH + 5-Dehydroquinate | cytosol | 1.1.1.282 | KMAKEL_15335 or KMAKEL_21555 | -

Subsystem: quinate degradation II